Path2Models BMID000000140460: Pentose and glucuronate interconversions
Organism: Mycobacterium abscessus (strain ATCC 19977 / DSM 44196)
4 reactions and 12 genes.
The model assigns no subsystems; reactions are grouped by the KEGG pathway of their KEGG reaction, so a group may be only a fragment of its pathway. Arrows are two-way because the pipeline did not curate directions.

- D-xylulose 5-phosphate(2-) <-> D-ribulose 5-phosphate(2-) in the intracellular. D-Ribulose-5-phosphate 3-epimerase (EC 5.1.3.1), encoded by rpe [MAB_2809c] or MetaCyc_GJTG_674_MONOMER or MetaCyc_GJTG_2822_MONOMER. KEGG R01529.
- H(+) + diphosphate(3-) + UDP-D-glucose(2-) <-> H(+) + UTP (3-) + alpha-D-glucose 1-phosphate(2-) in the intracellular. UTP:alpha-D-glucose-1-phosphate uridylyltransferase (EC 2.7.7.9), encoded by MAB_RS05650 [MAB_1086] or MetaCyc_GJTG_1089_MONOMER. KEGG R00289.
- H2O + UDP-D-glucose(2-) + 2 NAD(+) <-> 3 H(+) + 2 NADH(2-) + UDP-alpha-D-glucuronate(3-) in the intracellular. UDP-glucose:NAD+ 6-oxidoreductase (EC 1.1.1.22), encoded by MAB_RS21775 [MAB_4295c] or MetaCyc_GJTG_4314_MONOMER. KEGG R00286.
- H2O + NADP(+) + 2,5-dioxopentanoate <-> 2 H(+) + 2-oxoglutarate + NADPH in the intracellular. 2,5-dioxopentanoate:NADP+ 5-oxidoreductase (EC 1.2.1.-, 1.2.1.26, 1.2.1.3), encoded by MAB_RS04320 [MAB_0823] or adh [MAB_0972] or MAB_RS06335 [MAB_1218] or adh [MAB_2792c] or amaB [MAB_3649] or MAB_RS23310 [MAB_4605c]. KEGG R00264.

Genes: rpe, MetaCyc_GJTG_674_MONOMER, MetaCyc_GJTG_2822_MONOMER, MAB_RS05650, MetaCyc_GJTG_1089_MONOMER, MAB_RS21775, MetaCyc_GJTG_4314_MONOMER, MAB_RS04320, adh, MAB_RS06335, amaB, MAB_RS23310